Pathway: Cyanoamino acid metabolism - Haloferax volcanii DS2
KEGG pathway hvo00460
Organism: Haloferax volcanii DS2 (Prokaryotes > Archaea > Methanobacteriota > Haloferax)
Projected from a reference pathway through KEGG orthologs, so not all of it need apply to this organism.
Class: Metabolism > Metabolism of other amino acids

[Reactions]
- L-Asparagine => L-Aspartate. L-Asparagine + H2O <=> L-Aspartate + Ammonia (R00485, EC 3.5.1.1). Catalysed by L-asparaginase: ansB (HVO_A0302); L-asparaginase / beta-aspartyl-peptidase: ansA (HVO_2589).
- Glycine <=> L-Serine. 5,10-Methylenetetrahydrofolate + Glycine + H2O <=> Tetrahydrofolate + L-Serine (R00945, EC 2.1.2.1). Catalysed by glycine hydroxymethyltransferase: glyA1 (HVO_2862), glyA2 (HVO_B0004).
